# Fatty acid degradation - Brucella abortus A13334
KEGG pathway baa00071
Organism: Brucella abortus A13334 (Prokaryotes > Bacteria > Alphaproteobacteria > Brucella)
The steps and any description are KEGG's general ones. This genome's genes are matched to them by orthology.
Class: Metabolism > Lipid metabolism

beta-Oxidation (module M00087, partly present)
Step 1: Palmitoyl-CoA => trans-Hexadec-2-enoyl-CoA. Palmitoyl-CoA + FAD <=> trans-Hexadec-2-enoyl-CoA + FADH2 (R01279, EC 1.3.8.7). Catalysed by acyl-CoA dehydrogenase: BAA13334_II00920.
Step 2: trans-Hexadec-2-enoyl-CoA <=> (S)-3-Hydroxyhexadecanoyl-CoA. (S)-3-Hydroxyhexadecanoyl-CoA <=> trans-Hexadec-2-enoyl-CoA + H2O (R04738, EC 4.2.1.17). Catalysed by enoyl-CoA hydratase: BAA13334_I00477, BAA13334_II00023; 3-hydroxyacyl-CoA dehydrogenase / enoyl-CoA hydratase / 3-hydroxybutyryl-CoA epimerase: BAA13334_II00927.
Step 3: (S)-3-Hydroxyhexadecanoyl-CoA <=> 3-Oxopalmitoyl-CoA. (S)-3-Hydroxyhexadecanoyl-CoA + NAD+ <=> 3-Oxopalmitoyl-CoA + NADH + H+ (R04737, EC 1.1.1.35). Catalysed by 3-hydroxyacyl-CoA dehydrogenase / enoyl-CoA hydratase / 3-hydroxybutyryl-CoA epimerase: BAA13334_II00927.
Step 4: 3-Oxopalmitoyl-CoA <=> Tetradecanoyl-CoA + Acetyl-CoA. Reaction R03991. No gene is listed for this step.
Step 5: Tetradecanoyl-CoA => trans-Tetradec-2-enoyl-CoA. Tetradecanoyl-CoA + FAD <=> trans-Tetradec-2-enoyl-CoA + FADH2 (R03990, EC 1.3.8.7). Catalysed by acyl-CoA dehydrogenase: BAA13334_II00920.
Step 6: trans-Tetradec-2-enoyl-CoA <=> (S)-3-Hydroxytetradecanoyl-CoA. (S)-3-Hydroxytetradecanoyl-CoA <=> trans-Tetradec-2-enoyl-CoA + H2O (R04740, EC 4.2.1.17). Catalysed by enoyl-CoA hydratase: BAA13334_I00477, BAA13334_II00023; 3-hydroxyacyl-CoA dehydrogenase / enoyl-CoA hydratase / 3-hydroxybutyryl-CoA epimerase: BAA13334_II00927.
Step 7: (S)-3-Hydroxytetradecanoyl-CoA <=> 3-Oxotetradecanoyl-CoA. (S)-3-Hydroxytetradecanoyl-CoA + NAD+ <=> 3-Oxotetradecanoyl-CoA + NADH (R04739, EC 1.1.1.35). Catalysed by 3-hydroxyacyl-CoA dehydrogenase / enoyl-CoA hydratase / 3-hydroxybutyryl-CoA epimerase: BAA13334_II00927.
Step 8: 3-Oxotetradecanoyl-CoA <=> Lauroyl-CoA + Acetyl-CoA. Reaction R03858. No gene is listed for this step.
Step 9: Lauroyl-CoA => 2-trans-Dodecenoyl-CoA. Lauroyl-CoA + FAD <=> 2-trans-Dodecenoyl-CoA + FADH2 (R03857, EC 1.3.8.7). Catalysed by acyl-CoA dehydrogenase: BAA13334_II00920.
Step 10: 2-trans-Dodecenoyl-CoA <=> (S)-3-Hydroxydodecanoyl-CoA. (S)-3-Hydroxydodecanoyl-CoA <=> 2-trans-Dodecenoyl-CoA + H2O (R04170, EC 4.2.1.17). Catalysed by enoyl-CoA hydratase: BAA13334_I00477, BAA13334_II00023; 3-hydroxyacyl-CoA dehydrogenase / enoyl-CoA hydratase / 3-hydroxybutyryl-CoA epimerase: BAA13334_II00927.
Step 11: (S)-3-Hydroxydodecanoyl-CoA <=> 3-Oxododecanoyl-CoA. (S)-3-Hydroxydodecanoyl-CoA + NAD+ <=> 3-Oxododecanoyl-CoA + NADH + H+ (R04741, EC 1.1.1.35). Catalysed by 3-hydroxyacyl-CoA dehydrogenase / enoyl-CoA hydratase / 3-hydroxybutyryl-CoA epimerase: BAA13334_II00927.
Step 12: 3-Oxododecanoyl-CoA <=> Decanoyl-CoA + Acetyl-CoA. Reaction R04742. No gene is listed for this step.
Step 13: Decanoyl-CoA => trans-Dec-2-enoyl-CoA. Decanoyl-CoA + FAD <=> trans-Dec-2-enoyl-CoA + FADH2 (R04754, EC 1.3.8.7). Catalysed by acyl-CoA dehydrogenase: BAA13334_II00920.
Step 14: trans-Dec-2-enoyl-CoA <=> (S)-Hydroxydecanoyl-CoA. (S)-Hydroxydecanoyl-CoA <=> trans-Dec-2-enoyl-CoA + H2O (R04744, EC 4.2.1.17). Catalysed by enoyl-CoA hydratase: BAA13334_I00477, BAA13334_II00023; 3-hydroxyacyl-CoA dehydrogenase / enoyl-CoA hydratase / 3-hydroxybutyryl-CoA epimerase: BAA13334_II00927.
Step 15: (S)-Hydroxydecanoyl-CoA <=> 3-Oxodecanoyl-CoA. Reaction R04743. No gene is listed for this step.
Step 16: 3-Oxodecanoyl-CoA <=> Octanoyl-CoA + Acetyl-CoA. Reaction R03778. No gene is listed for this step.
Step 17: Octanoyl-CoA => trans-Oct-2-enoyl-CoA. Octanoyl-CoA + FAD <=> trans-Oct-2-enoyl-CoA + FADH2 (R03777, EC 1.3.8.7). Catalysed by acyl-CoA dehydrogenase: BAA13334_II00920.
Step 18: trans-Oct-2-enoyl-CoA <=> (S)-3-Hydroxyoctanoyl-CoA. (S)-3-Hydroxyoctanoyl-CoA <=> trans-Oct-2-enoyl-CoA + H2O (R04746, EC 4.2.1.17). Catalysed by enoyl-CoA hydratase: BAA13334_I00477, BAA13334_II00023; 3-hydroxyacyl-CoA dehydrogenase / enoyl-CoA hydratase / 3-hydroxybutyryl-CoA epimerase: BAA13334_II00927.
Step 19: (S)-3-Hydroxyoctanoyl-CoA <=> 3-Oxooctanoyl-CoA. (S)-3-Hydroxyoctanoyl-CoA + NAD+ <=> 3-Oxooctanoyl-CoA + NADH + H+ (R04745, EC 1.1.1.35). Catalysed by 3-hydroxyacyl-CoA dehydrogenase / enoyl-CoA hydratase / 3-hydroxybutyryl-CoA epimerase: BAA13334_II00927.
Step 20: 3-Oxooctanoyl-CoA <=> Hexanoyl-CoA + Acetyl-CoA. Reaction R04747. No gene is listed for this step.
Step 21: Hexanoyl-CoA => trans-Hex-2-enoyl-CoA. Hexanoyl-CoA + FAD <=> trans-Hex-2-enoyl-CoA + FADH2 (R04751, EC 1.3.8.1, 1.3.8.7). Catalysed by butyryl-CoA dehydrogenase: BAA13334_II01457; acyl-CoA dehydrogenase: BAA13334_II00920.
Step 22: trans-Hex-2-enoyl-CoA <=> (S)-Hydroxyhexanoyl-CoA. (S)-Hydroxyhexanoyl-CoA <=> trans-Hex-2-enoyl-CoA + H2O (R04749, EC 4.2.1.17). Catalysed by enoyl-CoA hydratase: BAA13334_I00477, BAA13334_II00023; 3-hydroxyacyl-CoA dehydrogenase / enoyl-CoA hydratase / 3-hydroxybutyryl-CoA epimerase: BAA13334_II00927.
Step 23: (S)-Hydroxyhexanoyl-CoA <=> 3-Oxohexanoyl-CoA. (S)-Hydroxyhexanoyl-CoA + NAD+ <=> 3-Oxohexanoyl-CoA + NADH + H+ (R04748, EC 1.1.1.35). Catalysed by 3-hydroxyacyl-CoA dehydrogenase / enoyl-CoA hydratase / 3-hydroxybutyryl-CoA epimerase: BAA13334_II00927.
Step 24: 3-Oxohexanoyl-CoA <=> Butanoyl-CoA + Acetyl-CoA. Acetyl-CoA + Butanoyl-CoA <=> CoA + 3-Oxohexanoyl-CoA (R01177, EC 2.3.1.9). Catalysed by acetyl-CoA C-acetyltransferase: BAA13334_I01150, BAA13334_II00925, BAA13334_II01454.
Step 25: Butanoyl-CoA => Crotonoyl-CoA. Butanoyl-CoA + FAD <=> FADH2 + Crotonoyl-CoA (R01175, EC 1.3.8.1, 1.3.8.7). Catalysed by butyryl-CoA dehydrogenase: BAA13334_II01457; acyl-CoA dehydrogenase: BAA13334_II00920.
Step 26: Crotonoyl-CoA <=> (S)-3-Hydroxybutanoyl-CoA. (S)-3-Hydroxybutanoyl-CoA <=> Crotonoyl-CoA + H2O (R03026, EC 4.2.1.17). Catalysed by enoyl-CoA hydratase: BAA13334_I00477, BAA13334_II00023; 3-hydroxyacyl-CoA dehydrogenase / enoyl-CoA hydratase / 3-hydroxybutyryl-CoA epimerase: BAA13334_II00927.
Step 27: (S)-3-Hydroxybutanoyl-CoA <=> Acetoacetyl-CoA. (S)-3-Hydroxybutanoyl-CoA + NAD+ <=> Acetoacetyl-CoA + NADH + H+ (R01975, EC 1.1.1.35). Catalysed by 3-hydroxyacyl-CoA dehydrogenase / enoyl-CoA hydratase / 3-hydroxybutyryl-CoA epimerase: BAA13334_II00927.
Step 28: Acetoacetyl-CoA <=> Acetyl-CoA. 2 Acetyl-CoA <=> CoA + Acetoacetyl-CoA (R00238, EC 2.3.1.9). Catalysed by acetyl-CoA C-acetyltransferase: BAA13334_I01150, BAA13334_II00925, BAA13334_II01454.

Further reactions
- Hexadecanoic acid <=> Palmitoyl-CoA. ATP + Hexadecanoic acid + CoA <=> AMP + Palmitoyl-CoA + Diphosphate (R01280, EC 6.2.1.3). Catalysed by long-chain-fatty-acid---CoA ligase: BAA13334_I03458.
- (S)-3-Hydroxybutanoyl-CoA <=> (R)-3-Hydroxybutanoyl-CoA (R03276, EC 5.1.2.3). Catalysed by 3-hydroxyacyl-CoA dehydrogenase / enoyl-CoA hydratase / 3-hydroxybutyryl-CoA epimerase: BAA13334_II00927.
- Glutaryl-CoA => Crotonoyl-CoA. Glutaryl-CoA + FAD <=> FADH2 + Crotonoyl-CoA + CO2 (R02487, EC 1.3.8.6). Catalysed by glutaryl-CoA dehydrogenase: BAA13334_I02242.
- Primary alcohol <=> Aldehyde. Primary alcohol + NAD+ <=> Aldehyde + NADH + H+ (R00623, EC 1.1.1.1). Catalysed by S-(hydroxymethyl)glutathione dehydrogenase / alcohol dehydrogenase: BAA13334_I00256; alcohol dehydrogenase, propanol-preferring: BAA13334_I00140, BAA13334_I02281.
- Aldehyde <=> Fatty acid. Aldehyde + NAD+ + H2O <=> Fatty acid + NADH + H+ (R00631, EC 1.2.1.3). Catalysed by aldehyde dehydrogenase (NAD+): BAA13334_I00141, BAA13334_II01126, BAA13334_II01738.
- Oxidized rubredoxin => Reduced rubredoxin. 2 Reduced rubredoxin + NAD+ + H+ <=> 2 Oxidized rubredoxin + NADH (R02000, EC 1.18.1.3). Catalysed by 3-phenylpropionate/trans-cinnamate dioxygenase ferredoxin reductase component: BAA13334_II01030.

Modules complete in this genome
- beta-Oxidation, acyl-CoA synthesis (M00086)
